4-aminophenol degradation in Roseicyclus elongatus
Subsystem of Roseibacterium-elongatum (paromita98/RECONSTRUCTION-OF-GENOME-SCALE-METABOLIC-MODEL), a genome-scale metabolic model of Roseicyclus elongatus. It holds 3 reactions and 6 genes.

reaction | equation | compartment | EC | gene rule | PMID
rxn02141_c0: 3-oxoadipate:NAD+ oxidoreductase | H+ + NADH + Maleylacetate => NAD + 3-Oxoadipate | cytosol | 1.3.1.32 | NZ_CP004372_1_1262262_1260847 or NZ_CP004372_1_1632638_1631514 or NZ_CP004372_1_2198498_2197077 or NZ_CP004372_1_3537424_3536006 or NZ_CP004372_1_561563_560139 or NZ_CP004372_1_776110_774680 | -
rxn02142_c0: 3-oxoadipate:NADP+ oxidoreductase | H+ + NADPH + Maleylacetate => NADP + 3-Oxoadipate | cytosol | 1.3.1.32 | NZ_CP004372_1_1262262_1260847 or NZ_CP004372_1_1632638_1631514 or NZ_CP004372_1_2198498_2197077 or NZ_CP004372_1_3537424_3536006 or NZ_CP004372_1_561563_560139 or NZ_CP004372_1_776110_774680 | -
rxn16086_c0: maleylacetate reductase | H+ + NADH + 5-Methylmaleylacetate => NAD + 2-Methyl-3-oxoadipate | cytosol | 1.3.1.32 | NZ_CP004372_1_1262262_1260847 or NZ_CP004372_1_1632638_1631514 or NZ_CP004372_1_2198498_2197077 or NZ_CP004372_1_3537424_3536006 or NZ_CP004372_1_561563_560139 or NZ_CP004372_1_776110_774680 | -